One subsystem of Path2Models BMID000000141873, a genome-scale metabolic model of Staphylococcus aureus subsp. aureus M013: 2 reactions and 2 genes.
The model assigns no subsystems; reactions are grouped by the KEGG pathway of their KEGG reaction, so a group may be only a fragment of its pathway. Arrows are two-way because the pipeline did not curate directions.

- H(+) + NADH(2-) + 1-naphthaldehyde <-> (1-naphthyl)methanol + NAD(+) in the intracellular. 1-hydroxymethylnaphthalene:NAD+ oxidoreductase (EC 1.1.1.1), encoded by M013TW_0138 or M013TW_0594. KEGG R06917.
- H(+) + NADH(2-) + 2-naphthaldehyde <-> (2-naphthyl)methanol + NAD(+) in the intracellular. (2-naphthyl)methanol:NAD+ oxidoreductase (EC 1.1.1.1, 1.1.1.90), encoded by M013TW_0138 or M013TW_0594. KEGG R06927.

Subsystem: Naphthalene degradation